Phenylalanine metabolism in Faecalimonas nexilis
Subsystem of 29361.42 (emmamglass/ProbioticsAndWomensHealth), a genome-scale metabolic model of Faecalimonas nexilis. It holds 9 reactions and 15 genes.
The model file names no subsystems; reactions are grouped by the subsystem or pathway that their identifiers have in BiGG, VMH, KEGG or MetaCyc, so a group may be only a fragment of its pathway.
Gene identifiers with a prefix, such as vei:Veis_0353, appear to be sequence matches in KEGG and can belong to other species.

- 2-Phenylacetamide + H2O + H+ <=> NH3 + PACT in the cytosol. 2-phenylacetamide amidohydrolase (EC 3.5.1.4), encoded by vei:Veis_0353 or lagg:B0E33_10030.
- PACT + ATP + CoA => Phenylacetyl-CoA + PPi + AMP + 2 H+ in the cytosol. Phenylacetate-Coa Ligase (EC 6.2.1.30), encoded by dalk:DSCA_28400 or dba:Dbac_1405 or csci:HDCHBGLK_02369 or dwd:DSCW_47150 or csci:HDCHBGLK_02365.
- Caffeoyl-CoA + S-Adenosyl-L-methionine <=> Feruloyl-CoA + S-Adenosyl-homocysteine + H+ in the cytosol. Caffeoyl-CoA O-methyltransferase (EC 2.1.1.104), encoded by bce:BC4378.
- 2-Hydroxy-6-ketononatrienedioate + H2O => Oxopent-4-enoate + H+ + Fumarate in the cytosol. 2-hydroxy-6-ketononotrienedioate hydrolase (EC 3.7.1.-, 3.7.1.14), encoded by tah:SU86_001130.
- 2-Hydroxy-6-oxonona-2,4-diene-1,9-dioate + H2O => Succinate + H+ + Oxopent-4-enoate in the cytosol. 2-Hydroxy-6-Oxonona-2,4-Diene-1,9-Dioate Succinylhydrolase (EC 3.7.1.-, 3.7.1.14), encoded by tah:SU86_001130.
- L-Glutamate + Phenylpyruvate <=> 2-Oxoglutarate + L-Phenylalanine in the cytosol. Phenylalanine Transaminase (EC 2.6.1.1, 2.6.1.5, 2.6.1.57), encoded by mdv:C5Q96_00430 or csci:HDCHBGLK_02334 or csci:HDCHBGLK_02333.
- L-Phenylalanine + H+ => Phenethylamine + CO2 in the cytosol. L-Phenylalanine Carboxy-Lyase (Phenylethylamine-Forming) (EC 4.1.1.28, 4.1.1.53), encoded by rgn:RGna_09105.
- (E)-Cinnamate + NADH + H+ <=> Phenylpropanoate + NAD in the cytosol. Phenylpropanoate:NAD+ delta2-oxidoreductase (EC 1.3.1.31), encoded by nth:Nther_1022.
- NAD + CoA + Acetaldehyde <=> NADH + Acetyl-CoA + H+ in the cytosol. Acetaldehyde Dehydrogenase (Acetylating) (EC 1.2.1.10), encoded by csci:HDCHBGLK_00499.

Genes: dalk:DSCA_28400, dba:Dbac_1405, csci:HDCHBGLK_02369, dwd:DSCW_47150, csci:HDCHBGLK_02365, vei:Veis_0353, lagg:B0E33_10030, bce:BC4378, tah:SU86_001130, rgn:RGna_09105, mdv:C5Q96_00430, csci:HDCHBGLK_02334, csci:HDCHBGLK_02333, nth:Nther_1022, csci:HDCHBGLK_00499